One subsystem of AGORA2 Staphylococcus epidermidis NIH04003, a genome-scale metabolic model of Staphylococcus epidermidis NIH04003, version 2.01: 3 reactions and 3 genes.

reaction | equation | compartment | EC | gene rule | PMID
3-Hydroxy-OPC4-CoA :NAD+ Oxidoreductase | 3-Hydroxy-OPC4-CoA + Nicotinamide adenine dinucleotide ⇌ 3-Oxo-OPC4-CoA + proton + Nicotinamide adenine dinucleotide - reduced | cytosol | - | HMPREF1387_RS04780 or HMPREF1387_RS02845 or EQW00_RS03020 | -
3-Hydroxy-OPC6-CoA:NAD+ Oxidoreductase | 3-Hydroxy-OPC6-CoA + Nicotinamide adenine dinucleotide ⇌ 3-Oxo-OPC6-CoA + proton + Nicotinamide adenine dinucleotide - reduced | cytosol | - | HMPREF1387_RS02845 or EQW00_RS03020 or HMPREF1387_RS04780 | -
3-Hydroxy-OPC8-CoA:NAD+ Oxidoreductase | 3-Hydroxy-OPC8-CoA + Nicotinamide adenine dinucleotide ⇌ 3-Oxo-OPC8-CoA + proton + Nicotinamide adenine dinucleotide - reduced | cytosol | - | HMPREF1387_RS04780 or EQW00_RS03020 or HMPREF1387_RS02845 | -

Subsystem: Fatty acid biosynthesis